1321940.5 (emmamglass/Bacterial_Pathogens_GENRE_Database): Sulfur metabolism
Organism: Helicobacter pylori UM066
4 reactions and 3 genes.
The model file names no subsystems; reactions are grouped by the subsystem or pathway that their identifiers have in BiGG, VMH, KEGG or MetaCyc, so a group may be only a fragment of its pathway.
Identifiers like baci:B1NLA3E_19170 are KEGG genes, often of other species, which seem to stand in for this genome's matching genes.

reaction | equation | compartment | EC | gene rule | PMID
rxn16343_c: dimethyl sulfide:menaquinone oxidoreductase | Methyl sulfide + H2O + mql7 ⇌ DMSO + Menaquinol | cytosol | 1.8.5.3 | baci:B1NLA3E_19170 or this:HZT40_13055 | -
rxn33222_c: 3'-Phospho-5'-Adenylyl Sulfate 3'-Phosphohydrolase | H2O + 3-phosphoadenylylsulfate → Phosphate + APS | cytosol | 3.1.3.7 | capn:CBG49_08815 | -
rxn40040_c | 5 H2O + 8 Cytochrome c3+ + H2S2O3 ⇌ 2 Sulfate + 11 H+ + 8 Cytochrome c2+ | cytosol | - | - | -
rxn14057_c: Hydrogen-sulfide:ferredoxin oxidoreductase | 3 H2O + H2S + 6 Oxidizedferredoxin ⇌ 6 H+ + Sulfite + 6 Reducedferredoxin | cytosol | 1.8.7.1 | - | -